Vitamin B6 metabolism in Bilophila wadsworthia ATCC 49260
Subsystem of . (ModelSEED/MicrobiomeNotebooks), a genome-scale metabolic model of Bilophila wadsworthia ATCC 49260. It holds 8 reactions and 8 genes.
The model file names no subsystems; reactions are grouped by the subsystem or pathway that their identifiers have in BiGG, VMH, KEGG or MetaCyc, so a group may be only a fragment of its pathway.

1. NAD-dependent threonine 4-phosphate dehydrogenase (rxn03951_c0), EC 1.1.1.262
   NAD + 4-(Phosphonooxy)-threonine ⇌ NADH + H+ + 2-Amino-3-oxo-4-phosphonooxybutyrate  (cytosol)
   Genes: MLHPCA_03585

2. ATP:pyridoxal 5'-phosphotransferase (rxn00124_c0), EC 2.7.1.35
   ATP + Pyridoxal → ADP + Pyridoxal phosphate + H+  (cytosol)
   Genes: MLHPCA_02705 or MLHPCA_20730

3. O-Phospho-4-hydroxy-L-threonine phospho-lyase (adding water) (rxn03446_c0), EC 4.2.3.1
   H2O + 4-(Phosphonooxy)-threonine → Phosphate + 4-Hydroxy-L-threonine  (cytosol)
   Genes: MLHPCA_02920 or MLHPCA_20400

4. ATP:pyridoxine 5'-phosphotransferase (rxn01396_c0), EC 2.7.1.-, 2.7.1.35
   ATP + Pyridoxol → ADP + H+ + Pyridoxine phosphate  (cytosol)
   Genes: MLHPCA_02705 or MLHPCA_20730

5. Pyridoxine 5-phosphate:oxygen oxidoreductase (deaminating) (rxn00209_c0), EC 1.4.3.5
   O2 + Pyridoxine phosphate → Pyridoxal phosphate + H2O2  (cytosol)
   Genes: MLHPCA_02765

6. ATP:pyridoxal 5'-phosphotransferase (rxn01807_c0), EC 2.7.1.35
   ATP + PM → ADP + H+ + Pyridoxamine phosphate  (cytosol)
   Genes: MLHPCA_02705 or MLHPCA_20730

7. Pyridoxamine-5'-phosphate:oxygen oxidoreductase (deaminating) (rxn00208_c0), EC 1.4.3.5
   H2O + O2 + Pyridoxamine phosphate → NH3 + Pyridoxal phosphate + H2O2  (cytosol)
   Genes: MLHPCA_02765

8. Pyridoxal 5-phosphate synthase (rxn05144_c0)
   L-Glutamine + Glyceraldehyde3-phosphate + D-Ribulose5-phosphate → 3 H2O + Phosphate + Pyridoxal phosphate + L-Glutamate + H+  (cytosol)
   Genes: MLHPCA_07370 and MLHPCA_07365

Genes: MLHPCA_02765, MLHPCA_03585, MLHPCA_02705, MLHPCA_20730, MLHPCA_02920, MLHPCA_20400, MLHPCA_07370, MLHPCA_07365